D-Glutamine and D-glutamate metabolism in Pseudomonas putida ND6
Subsystem of Path2Models BMID000000142059, a genome-scale metabolic model of Pseudomonas putida ND6. It holds 7 reactions and 18 genes.
The model assigns no subsystems; reactions are grouped by the KEGG pathway of their KEGG reaction, so a group may be only a fragment of its pathway. Arrows are two-way because the pipeline did not curate directions.

reaction | equation | compartment | EC | gene rule | PMID
MNXR32746_i: L-Glutamine amidohydrolase | H2O + L-glutamine zwitterion <-> NH4(+) + L-glutamate | intracellular | 1.4.1.13, 1.4.7.1, 3.5.1.2, 3.5.1.38, 4.3.3.6, 6.3.5.4, 6.3.5.5 | YSA_00525 or YSA_00932 or YSA_01420 or YSA_04193 or YSA_04494 or YSA_04498 or YSA_04838 or YSA_07803 or YSA_07998 or YSA_10618 | -
MNXR32818_i: L-glutamate:NAD+ oxidoreductase (deaminating) | H2O + NAD(+) + L-glutamate <-> H(+) + NADH(2-) + NH4(+) + 2-oxoglutarate | intracellular | 1.4.1.2, 1.4.1.3, 1.4.1.4 | YSA_01626 or YSA_06418 or YSA_04280 or YSA_04284 or YSA_08711 | -
MNXR33333_i: L-Glutamate:NADP+ oxidoreductase (deaminating) | H2O + NADP(+) + L-glutamate <-> H(+) + NH4(+) + 2-oxoglutarate + NADPH | intracellular | 1.4.1.13, 1.4.1.2, 1.4.1.3, 1.4.1.4 | YSA_06418 or YSA_01626 or YSA_04280 or YSA_04284 or YSA_08711 | -
MNXR6613_i: D-Glutamine amidohydrolase | NH4(+) + D-glutamate <-> D-glutamine + H2O | intracellular | 3.5.1.2, 3.5.1.35, 3.5.1.38 | YSA_00932 or YSA_00525 | -
MNXR31606_i: glutamate racemase | L-glutamate <-> D-glutamate | intracellular | 5.1.1.3 | YSA_06541 | -
MNXR5205_i: UDP-N-acetylmuramoyl-L-alanine:D-glutamate ligase(ADP-forming) | H(+) + ADP + phosphate + UDP-N-acetylmuramoyl-L-alanyl-D-glutamate(4-) <-> UDP-N-acetylmuramoyl-L-alaninate(3-) + ATP + D-glutamate | intracellular | 6.3.2.9 | YSA_02993 | -
MNXR55986_i: UDP-N-acetylmuramate:L-alanine ligase (ADP-forming) | H(+) + UDP-N-acetylmuramoyl-L-alaninate(3-) + ADP + phosphate <-> ATP + L-alanine zwitterion + UDP-N-acetyl-alpha-D-muramate | intracellular | 6.3.2.8 | YSA_02988 | -

Genes: YSA_01626, YSA_06418, YSA_04280, YSA_04284, YSA_08711, YSA_00525, YSA_00932, YSA_01420, YSA_04193, YSA_04494, YSA_04498, YSA_04838, YSA_07803, YSA_07998, YSA_10618, YSA_02988, YSA_02993, YSA_06541